Glycine and Serine Metabolism in an organism or community that the file does not name
Subsystem of model_PCC7942_SER_SOLARIS (yazid-hoblos/SOLARIS), a genome-scale metabolic model of an organism or community that the file does not name. It holds 5 reactions and 5 genes.
The model file names no subsystems; reactions are grouped by the subsystem or pathway that their identifiers have in BiGG, VMH, KEGG or MetaCyc, so a group may be only a fragment of its pathway.

1. Phosphoglycerate dehydrogenase (PGCD), EC 1.1.1.95
   3-Phospho-D-glycerate + NAD+ ⇌ 3-Phosphohydroxypyruvate + H+ + NADH  (cytosol)
   Genes: SYNPCC7942_RS07670

2. Phosphoserine transaminase (PSERT), EC 2.6.1.52
   3-Phosphohydroxypyruvate + L-Glutamate ⇌ 2-Oxoglutarate + O-Phospho-L-serine  (cytosol)
   Genes: SYNPCC7942_RS00970

3. Phosphoserine phosphatase (L-serine) (PSP_L), EC 3.1.3.3
   H2O + O-Phospho-L-serine → Phosphate + L-Serine  (cytosol)
   Genes: SYNPCC7942_RS02470

4. Glycine hydroxymethyltransferase, reversible (GHMT2r), EC 2.1.2.1
   L-Serine + 5,6,7,8-Tetrahydrofolate ⇌ Glycine + H2O + 5,10-Methylenetetrahydrofolate  (cytosol)
   Genes: glyA [SYNPCC7942_RS01435]

5. Alanine glyoxylate aminotransferase  irreversible (AGTi), EC 2.6.1.44
   L-Alanine + Glyoxylate → Glycine + Pyruvate  (cytosol)
   Genes: SYNPCC7942_RS10975